Starch and sucrose metabolism in Gardnerella vaginalis
Subsystem of 2702.157 (emmamglass/Gardnerella_Pangenome), a genome-scale metabolic model of Gardnerella vaginalis. It holds 15 reactions and 19 genes.
The model file names no subsystems; reactions are grouped by the subsystem or pathway that their identifiers have in BiGG, VMH, KEGG or MetaCyc, so a group may be only a fragment of its pathway.
Gene identifiers with a prefix, such as ten:LPB136_00685, appear to be sequence matches in KEGG and can belong to other species.

1. beta-D-Glucose 1-phosphate 1,6-phosphomutase (rxn01967_c), EC 5.4.2.6
   beta-D-Glucose 1-phosphate ⇌ beta-D-Glucose 6-phosphate  (cytosol)
   Genes: ten:LPB136_00685 or falb:HYN59_11795

2. D-Glucoside glucohydrolase (rxn06403_c), EC 3.2.1.21
   D-Glucoside + H2O ⇌ D-Glucose + ROH  (cytosol)
   Genes: noa:BKM31_32915 or now:GBF35_11770

3. Glycoside Hydrolase Family 77 Protein, Located In Cytosol (rxn34307_c), EC 2.4.1.25
   Maltose ⇌ D-Glucose + Amylose  (cytosol)
   Genes: gva:HMPREF0424_0251 or gva:HMPREF0424_1299

4. 1,4-alpha-D-Glucan:orthophosphate alpha-D-glucosyltransferase (rxn31426_c), EC 2.4.1.1
   Glucose-1-phosphate + Amylose ⇌ Phosphate + Starch  (cytosol)
   Genes: gva:HMPREF0424_0251 or gvh:HMPREF9231_0306 or gva:HMPREF0424_0610 or gva:HMPREF0424_0023 or gva:HMPREF0424_1298 or gvg:HMPREF0421_21227 or gva:HMPREF0424_1299

5. R09995 (rxn16841_c)
   H2O + Starch ⇌ TRHL  (cytosol)
   Genes: gva:HMPREF0424_0619

6. Maltose alpha-D-glucosylmutase (rxn15226_c), EC 5.4.99.16
   Maltose ⇌ TRHL  (cytosol)
   Genes: gva:HMPREF0424_1294

7. Cellobiose Glucohydrolase (rxn33580_c), EC 3.2.1.21
   CELB + H2O ⇌ 2 beta-D-Glucose  (cytosol)
   Genes: noa:BKM31_32915 or now:GBF35_11770

8. Isomaltose 6-alpha-D-glucanohydrolase (rxn15233_c), EC 3.2.1.10
   Brachiose + H2O ⇌ beta-D-Glucose + ALPHA-D-GLUCOSE  (cytosol)
   Genes: gva:HMPREF0424_1332

9. maltose glucohydrolase (rxn32595_c), EC 3.2.1.20
   H2O + Maltose ⇌ 2 ALPHA-D-GLUCOSE  (cytosol)
   Genes: gwc:GWCH70_0704

10. R06088 (rxn28256_c), EC 3.2.1.20, 3.2.1.26, 3.2.1.48
   H2O + Sucrose ⇌ ALPHA-D-GLUCOSE + FRUCTOSE  (cytosol)
   Genes: gwc:GWCH70_0704

11. Hexokinase (rxn38344_c), EC 2.7.1.1, 2.7.1.4
   FRUCTOSE + ATP ⇌ ADP + H+ + 6-O-phosphonato-beta-D-fructofuranose  (cytosol)
   Genes: gva:HMPREF0424_0462

12. 1,4-alpha-D-glucan glucohydrolase (rxn37973_c), EC 3.2.1.21, 3.2.1.3
   H2O → beta-D-Glucose  (cytosol)
   Genes: noa:BKM31_32915 or now:GBF35_11770

13. UDP-glucose:glycogen 4-alpha-D-glucosyltransferase (rxn05800_c), EC 2.4.1.11, 2.4.1.12, 2.4.1.168
   UDP → UDP-glucose  (cytosol)
   Genes: mez:Mtc_0543

14. D-xylose xylohydrolase (rxn15194_c), EC 3.2.1.37
   H2O → beta-D-Xylose  (cytosol)
   Genes: hol:HORIV_58920

15. Cyclomaltodextrin dextrin-hydrolase (decyclizing) (rxn06316_c), EC 3.2.1.54
   Cyclomaltodextrin + H2O ⇌ Maltodextrin  (cytosol)
   Genes: hea:HL652_19300